# Cardiolipin Biosynthesis CL(i-13:0/a-17:0/i-17:0/a-21:0) (SMP0056112, PW057030)

Organism: Homo sapiens
Category: Disease

## Description
Cardiolipin (CL) is an important component of the inner mitochondrial membrane where it constitutes about 20% of the total lipid composition. It is essential for the optimal function of numerous enzymes that are involved in mitochondrial energy metabolism. (Wikipedia) Cardiolipin biosynthesis occurs mainly in the mitochondria, but there also exists an alternative synthesis route for CDP-diacylglycerol that takes place in the endoplasmic reticulum. This second route may supplement this pathway. All membrane-localized enzymes are coloured dark green in the image. First, dihydroxyacetone phosphate (or glycerone phosphate) from glycolysis is used by the cytosolic enzyme glycerol-3-phosphate dehydrogenase [NAD(+)] to synthesize sn-glycerol 3-phosphate. Second, the mitochondrial outer membrane enzyme glycerol-3-phosphate acyltransferase esterifies an acyl-group to the sn-1 position of sn-glycerol 3-phosphate to form 1-acyl-sn-glycerol 3-phosphate (lysophosphatidic acid or LPA). Third, the enzyme 1-acyl-sn-glycerol-3-phosphate acyltransferase converts LPA into phosphatidic acid (PA or 1,2-diacyl-sn-glycerol 3-phosphate) by esterifying an acyl-group to the sn-2 position of the glycerol backbone. PA is then transferred to the inner mitochondrial membrane to continue cardiolipin synthesis. Fourth, magnesium-dependent phosphatidate cytidylyltransferase catalyzes the conversion of PA into CDP-diacylglycerol. Fifth, CDP-diacylglycerol--glycerol-3-phosphate 3-phosphatidyltransferase synthesizes phosphatidylglycerophosphate (PGP). Sixth, phosphatidylglycerophosphatase and protein-tyrosine phosphatase dephosphorylates PGP to form phosphatidylglycerol (PG). Last, cardiolipin synthase catalyzes the synthesis of cardiolipin by transferring a phosphatidyl group from a second CDP-diacylglycerol to PG. It requires a divalent metal cation cofactor. Newly synthesized cardiolipins undergo remodeling, a process carried out by the enzyme tafazzin. A mutated tafazzin gene disrupts this post-synthetic remodeling and causes Barth syndrome (BTHS), an X-linked human disease (PMID: 16973164). BTHS patients seem to lack acyl specificity and consequently, many potential cardiolipin species can exist (PMID: 16226238).

## Steps
1. NADH + Dihydroxyacetone phosphate + Hydrogen Ion => NAD + Glycerol 3-phosphate; enzyme: Glycerol-3-phosphate dehydrogenase [NAD(+)], cytoplasmic (GPD1)
2. Isotridecanoyl-CoA + Glycerol 3-phosphate => Coenzyme A + LPA(i-13:0/0:0); enzyme: Glycerol-3-phosphate acyltransferase 1, mitochondrial (GPAM)
3. Anteisoheptadecanoyl-CoA + LPA(i-13:0/0:0) => Coenzyme A + PA(i-13:0/a-17:0); enzyme: 1-acyl-sn-glycerol-3-phosphate acyltransferase epsilon (AGPAT5)
4. Cytidine triphosphate + PA(i-13:0/a-17:0) => CDP-DG(i-13:0/a-17:0) + Pyrophosphate; enzyme: Phosphatidate cytidylyltransferase 2 (CDS2); EC 2.7.7.41
5. CDP-DG(i-13:0/a-17:0) + Glycerol 3-phosphate => Cytidine monophosphate + PGP(i-13:0/a-17:0); enzyme: CDP-diacylglycerol--glycerol-3-phosphate 3-phosphatidyltransferase, mitochondrial (PGS1); EC 2.7.8.5
6. Water + PGP(i-13:0/a-17:0) => PG(i-13:0/a-17:0) + Phosphate; enzyme: Phosphatidylglycerophosphatase and protein-tyrosine phosphatase 1 (PTPMT1)
7. PG(i-13:0/a-17:0) + CDP-DG(i-17:0/a-21:0) => Cytidine monophosphate + CL(i-13:0/a-17:0/i-17:0/a-21:0); enzyme: Cardiolipin synthase (CRLS1)

## Linked pathways
Glycolysis via Dihydroxyacetone phosphate

## Proteins
Phosphatidate cytidylyltransferase 2 (CDS2, O95674); Cardiolipin synthase (CRLS1, Q9UJA2); CDP-diacylglycerol--glycerol-3-phosphate 3-phosphatidyltransferase, mitochondrial (PGS1, Q32NB8); Glycerol-3-phosphate acyltransferase 1, mitochondrial (GPAM, Q9HCL2); Glycerol-3-phosphate dehydrogenase [NAD(+)], cytoplasmic (GPD1, P21695); Phosphatidylglycerophosphatase and protein-tyrosine phosphatase 1 (PTPMT1, Q8WUK0); 1-acyl-sn-glycerol-3-phosphate acyltransferase epsilon (AGPAT5, Q9NUQ2)

## Metabolites
Anteisoheptadecanoyl-CoA; CDP-DG(i-13:0/a-17:0); CDP-DG(i-17:0/a-21:0); CL(i-13:0/a-17:0/i-17:0/a-21:0); Coenzyme A; Cytidine monophosphate; Cytidine triphosphate; Dihydroxyacetone phosphate; Glycerol 3-phosphate; Hydrogen Ion; Isotridecanoyl-CoA; LPA(i-13:0/0:0); NAD; NADH; PA(i-13:0/a-17:0); PG(i-13:0/a-17:0); PGP(i-13:0/a-17:0); Phosphate; Pyrophosphate; Water

## References
PMID 16678169, PMID 21173190, PMID 22409430, PMID 18238778, PMID 16460752, PMID 24549054, PMID 7772607, PMID 14702039, PMID 17974005